EMBL GEMs Bacillus megaterium NBRC 15308 ATCC 14581: Threonine and Lysine Metabolism
Organism: Bacillus megaterium NBRC 15308 ATCC 14581
13 reactions and 20 genes.
The model file names no subsystems; reactions are grouped by the subsystem or pathway that their identifiers have in BiGG, VMH, KEGG or MetaCyc, so a group may be only a fragment of its pathway.

1. Aspartate kinase, EC 2.7.2.4
   L-Aspartate + ATP ⇌ 4-Phospho-L-aspartate + ADP  (cytosol)
   Genes: EQG57_RS10725 [WP_013082960_1] or EQG57_RS24720 [WP_034648714_1] or dapG [WP_034649249_1]

2. Aspartate-semialdehyde dehydrogenase, EC 1.2.1.11
   L-Aspartate 4-semialdehyde + NADP+ + Phosphate ⇌ 4-Phospho-L-aspartate + H+ + NADPH  (cytosol)
   Genes: asd [WP_016765370_1]

3. Homoserine dehydrogenase (NADPH), EC 1.1.1.3
   L-Homoserine + NADP+ ⇌ L-Aspartate 4-semialdehyde + H+ + NADPH  (cytosol)
   Genes: EQG57_RS25970 [WP_013059628_1] or EQG57_RS29260 [WP_034656304_1]

4. Dihydrodipicolinate synthase
   L-Aspartate 4-semialdehyde + Pyruvate → 2,3-Dihydrodipicolinate + H+ + 2 H2O  (cytosol)
   Genes: dapA [WP_013084756_1] or dapA [WP_034654831_1] or dapA [WP_034655572_1]

5. Dihydrodipicolinate reductase (NADPH), EC 1.3.1.26
   2,3-Dihydrodipicolinate + H+ + NADPH → NADP+ + 2,3,4,5-Tetrahydrodipicolinate  (cytosol)
   Genes: dapB [WP_034653444_1]

6. Tetrahydrodipicolinate succinylase, EC 2.3.1.117
   H2O + Succinyl-CoA + 2,3,4,5-Tetrahydrodipicolinate → CoA + N-Succinyl-2-L-amino-6-oxoheptanedioate  (cytosol)
   Genes: EQG57_RS26475 [WP_034648402_1] or EQG57_RS05765 [WP_051975628_1]

7. Succinyldiaminopimelate transaminase, EC 2.6.1.17
   2-Oxoglutarate + N-Succinyl-LL-2,6-diaminoheptanedioate ⇌ L-Glutamate + N-Succinyl-2-L-amino-6-oxoheptanedioate  (cytosol)
   Genes: EQG57_RS11010 [WP_034652478_1]

8. Homoserine kinase, EC 2.7.1.39
   ATP + L-Homoserine → ADP + H+ + O-Phospho-L-homoserine  (cytosol)
   Genes: thrB [WP_013085327_1]

9. Threonine synthase, EC 4.2.3.1
   H2O + O-Phospho-L-homoserine → Phosphate + L-Threonine  (cytosol)
   Genes: thrC [WP_026106720_1] or EQG57_RS17845 [WP_034650244_1]

10. Succinyl-diaminopimelate desuccinylase, EC 3.5.1.18
   H2O + N-Succinyl-LL-2,6-diaminoheptanedioate → LL-2,6-Diaminoheptanedioate + Succinate  (cytosol)
   Genes: EQG57_RS20975 [WP_013084685_1] or pepV [WP_016765757_1] or EQG57_RS01730 [WP_034654731_1]

11. Diaminopimelate epimerase, EC 5.1.1.7
   LL-2,6-Diaminoheptanedioate ⇌ Meso-2,6-Diaminoheptanedioate  (cytosol)
   Genes: dapF [WP_026106717_1]

12. Diaminopimelate decarboxylase, EC 4.1.1.20
   Meso-2,6-Diaminoheptanedioate + H+ → CO2 + L-Lysine  (cytosol)
   Genes: lysA [WP_016765500_1]

13. Lysine decarboxylase, EC 4.1.1.18
   H+ + L-Lysine → 1,5-Diaminopentane + CO2  (cytosol)
   Genes: EQG57_RS00230 [WP_034654916_1]

Genes: asd, EQG57_RS10725, EQG57_RS24720, dapG, lysA, dapF, dapB, dapA, EQG57_RS25970, EQG57_RS29260, thrB, EQG57_RS00230, EQG57_RS20975, pepV, EQG57_RS01730, EQG57_RS11010, EQG57_RS26475, EQG57_RS05765, thrC, EQG57_RS17845